Pathway: Homologous recombination - Francisella tularensis subsp. holarctica FTNF002-00
KEGG pathway fta03440
Organism: Francisella tularensis subsp. holarctica FTNF002-00 (Prokaryotes > Bacteria > other Gammaproteobacteria > Francisella)
The steps and any description are KEGG's general ones. This genome's genes are matched to them by orthology.
Class: Genetic Information Processing > Replication and repair

[Genes]
* recJ (FTA_1670): single-stranded-DNA-specific exonuclease RecJ [K07462; EC 3.1.-.-]
* FTA_0016: single-stranded DNA binding protein [K03111]
* FTA_1430: DNA replication and repair protein RecF [K03629]
* FTA_0760: putative DNA repair protein [K03584]
* recR (FTA_1500): recombination protein RecR [K06187]
* recA (FTA_0014): Recombinase A [K03553]
* polA (FTA_1763): multifunctional DNA polymerase I [K02335; EC 2.7.7.7]
* ruvA (FTA_0982): holliday junction DNA helicase RuvA [K03550]
* ruvB (FTA_1136): holliday junction DNA helicase [K03551; EC 5.6.2.4]
* ruvC (FTA_0980): crossover junction endodeoxyribonuclease [K01159; EC 3.1.21.10]
* FTA_0553: ATP-dependent DNA helicase [K03655; EC 5.6.2.4]
* recB (FTA_0704): exodeoxyribonuclease V, beta subunit [K03582; EC 3.1.11.5]
* recC (FTA_0701): exodeoxyribonuclease V, gamma subunit [K03583; EC 3.1.11.5]
* recD (FTA_0705): exodeoxyribonuclease V, alpha subunit [K03581; EC 3.1.11.5]
* dnaE (FTA_0498): DNA polymerase III alpha subunit [K02337; EC 2.7.7.7]
* dnaN (FTA_0003): DNA polymerase III, beta subunit [K02338; EC 2.7.7.7]
* dnaX (FTA_2012): DNA polymerase III, gamma/tau subunits [K02343; EC 2.7.7.7]
* holA (FTA_2005): DNA polymerase III, delta subunit [K02340; EC 2.7.7.7]
* FTA_1690: hypothetical protein [K02341; EC 2.7.7.7]
* dnaQ (FTA_1057): DNA polymerase III, epsilon subunit [K02342; EC 2.7.7.7]
* FTA_0225: putative DNA polymerase III chi subunit [K02339; EC 2.7.7.7]
* priA (FTA_2053): primosomal protein N' [K04066; EC 5.6.2.4]
